Path2Models BMID000000140475: Phenylalanine metabolism
Organism: Streptococcus pneumoniae (strain P1031)
9 reactions and 6 genes.
The model assigns no subsystems; reactions are grouped by the KEGG pathway of their KEGG reaction, so a group may be only a fragment of its pathway. Arrows are two-way because the pipeline did not curate directions.

reaction | equation | compartment | EC | gene rule | PMID
MNXR353_i: acetaldehyde:NAD+ oxidoreductase (CoA-acetylating) | H(+) + NADH(2-) + acetyl-CoA(4-) <-> CoA + acetaldehyde + NAD(+) | intracellular | 1.2.1.10 | SPP_2062 or MetaCyc_GHE7_2019_MONOMER | -
MNXR15084_i: Phenylethylalcohol:NAD+ oxidoreductase | H(+) + NADH(2-) + phenylacetaldehyde <-> 2-phenylethanol + NAD(+) | intracellular | 1.1.1.1, 1.1.1.90 | MetaCyc_GHE7_326_MONOMER or MetaCyc_GHE7_2019_MONOMER | -
MNXR60328_i: (S)-3-hydroxyacyl-CoA:NAD+ oxidoreductase | H(+) + NADH(2-) + 3-oxoadipyl-CoA(5-) <-> 3-hydroxyadipyl-CoA + NAD(+) | intracellular | 1.1.1.157, 1.1.1.35 | - | -
MNXR32168_i: L-Phenylalanine:2-oxoglutarate aminotransferase | 2-oxoglutarate + L-phenylalanine <-> keto-phenylpyruvate + L-glutamate | intracellular | 2.6.1.1, 2.6.1.24, 2.6.1.42, 2.6.1.5, 2.6.1.57, 2.6.1.58, 2.6.1.60, 2.6.1.7, 2.6.1.9 | MetaCyc_GHE7_98_MONOMER or MetaCyc_GHE7_1534_MONOMER | -
MNXR61239_i: 2-oxepin-2(3H)-ylideneacetyl-CoA hydrolyase | H2O + oxepin-CoA <-> 3-oxo-5,6-dehydrosuberyl-CoA semialdehyde | intracellular | 3.7.1.16 | - | -
MNXR61234_i: 3-oxo-5,6-dehydrosuberyl-CoA semialdehyde:NADP+ oxidoreductase | H2O + 3-oxo-5,6-dehydrosuberyl-CoA semialdehyde + NADP(+) <-> 2 H(+) + 3-oxo-5,6-dehydrosuberyl-CoA + NADPH | intracellular | 1.17.1.7 | - | -
MNXR19039_i: 2-(1,2-epoxy-1,2-dihydrophenyl)acetyl-CoA isomerase | oxepin-CoA <-> 2-(1,2-epoxy-1,2-dihydrophenyl)acetyl-CoA | intracellular | 5.3.3.18 | MetaCyc_GHE7_439_MONOMER | -
MNXR19040_i: phenylacetyl-CoA:oxygen oxidoreductase (1,2-epoxidizing) | H2O + 2-(1,2-epoxy-1,2-dihydrophenyl)acetyl-CoA + NADP(+) <-> H(+) + dioxygen + phenylacetyl-CoA(4-) + NADPH | intracellular | 1.14.13.149 | - | -
MNXR4073_i: Phenylacetate:CoA ligase | diphosphate(3-) + AMP + phenylacetyl-CoA(4-) <-> CoA + ATP + phenylacetate | intracellular | 6.2.1.-, 6.2.1.30 | - | -